# Quorum sensing - Acinetobacter sp. LF10
KEGG pathway aclf02024
Organism: Acinetobacter sp. LF10 (Prokaryotes > Bacteria > other Gammaproteobacteria > Acinetobacter)
The steps and any description are KEGG's general ones. This genome's genes are matched to them by orthology.
Only part of this genome's gene assignments is listed here.
Class: Cellular Processes > Cellular community - prokaryotes

Genes:
ribA (ACN19N_01805): GTP cyclohydrolase II [K01497; EC 3.5.4.25]
trpE (ACN19N_14300): anthranilate synthase component I [K01657; EC 4.1.3.27]
secE (ACN19N_14265): preprotein translocase subunit SecE [K03073]
secG (ACN19N_14020): preprotein translocase subunit SecG [K03075]
secY (ACN19N_02040): preprotein translocase subunit SecY [K03076]
ftsY (ACN19N_07655): fused signal recognition particle receptor [K03110]
yajC (ACN19N_12645): preprotein translocase subunit YajC [K03210]
yidC (ACN19N_15665): YidC/Oxa1 family membrane protein insertase [K03217]
crp (ACN19N_06625): CRP/FNR family transcriptional regulator, cyclic AMP receptor protein [K10914]
ribD (ACN19N_14545): diaminohydroxyphosphoribosylaminopyrimidine deaminase / 5-amino-6-(5-phosphoribosylamino)uracil reductase [K11752; EC 3.5.4.26, 1.1.1.193]
adeK (ACN19N_11530): outer membrane protein, multidrug efflux system [K18139]
